urea cycle in an organism or community that the file does not name
Subsystem of Generated by homology with MetaCyc database (JunGeng/Microbiota-D3), a genome-scale metabolic model of an organism or community that the file does not name. It holds 3 reactions and 4 genes.

1. L-ornithine carbamoyltransferase;ornithine carbamoyltransferase, catabolic, EC 2.1.3.3
   carbamoyl phosphate + L-ornithine ⇌ L-citrulline + H+ + phosphate  (system)
   Genes: WP_009242474.1
   Rhea 19516; KEGG R01398

2. arginosuccinate synthetase;argininosuccinate synthase, EC 6.3.4.5
   ATP + L-aspartate + L-citrulline → AMP + L-arginino-succinate + diphosphate + H+  (system)
   Genes: WP_004845569.1 or WP_009243213.1
   Rhea 10932; KEGG R01954

3. argininosuccinate lyase;argininosuccinase, EC 4.3.2.1
   L-arginino-succinate ⇌ L-arginine + fumarate  (system)
   Genes: WP_004847141.1
   Rhea 24023; KEGG R01086